Exchange and demand reactions in Photobacterium profundum SS9
Subsystem of Photobacterium profundum SS9 (ModelSEED/ProjectNotebooks), a genome-scale metabolic model of Photobacterium profundum SS9. It holds 119 reactions.

Boundary reactions, extracellular space, both ways: N-Acetyl-D-glucosamine; Ala-Gln; NH3; Amylotriose; Glycerol; L-methionine R-oxide; Maltohexaose; Sulfate; XAN; L-alanylglycine; CO2; Spermidine; Gly-Phe; L-Alanine; Maltose; Molybdate; Deoxyguanosine; Ala-Leu; Ferrichrome; BET; Nicotinamide ribonucleotide; Thyminose; gly-asn-L; gly-glu-L; Hg2+; L-Lactate; L-Lysine; Inosine; Uracil; L-Isoleucine; D-mannose-6-phosphate; Citrate; Deoxyuridine; K+; D-Mannitol; L-Leucine; L-Arginine; Deoxycytidine; Vitamin B12r; met-L-ala-L; Phosphate; L-Fucose 1-phosphate; Thymidine; Nitrite; Uridine; D-Ribose; O2; L-Methionine S-oxide; L-Methionine; Adenosine; Urea; L-Proline; Putrescine; Nitrate; Gly-Leu; Deoxyadenosine; D-glucose-6-phosphate; Thiamin; Cl-; Ornithine; fe3; Cys-Gly; Cytosine; Succinate; (CH3)3NO; Formate; H2O; gly-pro-L; CELB; Deoxyinosine; Gly-Tyr; Zn2+; L-Inositol; ala-L-glu-L; Cu2+; L-Valine; L-Tyrosine; L-Glutamate; Mg; Co2+; Cytidine; Cd2+; Ala-His; Fe(III)dicitrate; TRHL; Palmitate; chromate; (CH3)3N; D-Fructose; Myristic acid; ala-L-Thr-L; ala-L-asp-L; D-Glucose; Pb; Glycerol-3-phosphate; L-Histidine; Gly-Gln; ocdca; Na+; Choline; Galactose; Gly-Met; Ca2+; PAN; HYXN; Fumarate; Melibiose; Fe2+; Cbl; Gly-Cys; Xylose; H+; gly-asp-L; Mn2+; D-Methionine; L-Serine; L-Tryptophan; Vitamin B12.

Boundary reactions, cytosol, both ways: Biomass.